Folate biosynthesis in Bacillus cereus NC7401
Subsystem of Path2Models BMID000000140263, a genome-scale metabolic model of Bacillus cereus NC7401. It holds 29 reactions and 36 genes.
The model assigns no subsystems; reactions are grouped by the KEGG pathway of their KEGG reaction, so a group may be only a fragment of its pathway. Arrows are two-way because the pipeline did not curate directions.

1. dihydrofolate:NAD+ oxidoreductase (MNXR14999_i), EC 1.5.1.3
   H(+) + NADH(2-) + folate <=> dihydrofolate(2-) + NAD(+)  (intracellular)
   Genes: BCN_2164
   KEGG R02235

2. 5,6,7,8-tetrahydrofolate:NAD+ oxidoreductase (MNXR14705_i), EC 1.5.1.3
   H(+) + NADH(2-) + dihydrofolate(2-) <=> (6S)-5,6,7,8-tetrahydrofolate + NAD(+)  (intracellular)
   Genes: BCN_2164
   KEGG R00936

3. 5,6,7,8-tetrahydrofolate:NAD+ oxidoreductase (MNXR14706_i), EC 1.5.1.3
   2 H(+) + 2 NADH(2-) + folate <=> (6S)-5,6,7,8-tetrahydrofolate + 2 NAD(+)  (intracellular)
   Genes: BCN_2164
   KEGG R00937

4. 5,6,7,8-tetrahydrofolate:NADP+ oxidoreductase (MNXR1561_i), EC 1.5.1.3
   H(+) + dihydrofolate(2-) + NADPH <=> NADP(+) + (6S)-5,6,7,8-tetrahydrofolate  (intracellular)
   Genes: BCN_2164 or MetaCyc_GJ71_711_MONOMER or MetaCyc_GJ71_2272_MONOMER
   KEGG R00939

5. dihydrofolate:NADP+ oxidoreductase (MNXR2269_i), EC 1.5.1.3
   H(+) + NADPH + folate <=> dihydrofolate(2-) + NADP(+)  (intracellular)
   Genes: BCN_2164
   KEGG R02236

6. 7,8-dihydropteroate:L-glutamate ligase (ADP-forming) (MNXR32670_i), EC 6.3.2.12, 6.3.2.17
   H(+) + dihydrofolate(2-) + ADP + phosphate <=> ATP + L-glutamate + 7,8-dihydropteroate  (intracellular)
   Genes: BCN_4365 or MetaCyc_GJ71_4473_MONOMER
   KEGG R02237

7. 2-amino-4-hydroxy-6-hydroxymethyl-7,8-dihydropteridine-diphosphate:4-aminobenzoate 2-amino-4-hydroxydihydropteridine-6-methenyltransferase (MNXR55231_i), EC 2.5.1.15
   2-Amino-4-hydroxy-6-hydroxymethyl-7,8-dihydropteridine diphosphate + 4-aminobenzoate <=> diphosphate(3-) + 7,8-dihydropteroate  (intracellular)
   Genes: BCN_0069 or MetaCyc_GJ71_81_MONOMER
   KEGG R03067

8. 2-amino-4-hydroxy-6-hydroxymethyl-7,8-dihydropteridine:4-aminobenzoate 2-amino-4-hydroxydihydropteridine-6-methenyltransferase (MNXR1587_i), EC 2.5.1.15
   H2O + 7,8-dihydropteroate <=> 4-aminobenzoate + 2-amino-6-(hydroxymethyl)-7,8-dihydropteridin-4-ol  (intracellular)
   Genes: BCN_0069
   KEGG R03066

9. ATP:2-amino-4-hydroxy-6-hydroxymethyl-7,8-dihydropteridine 6'-pyrophosphotransferase (MNXR55638_i), EC 2.7.6.3
   H(+) + 2-Amino-4-hydroxy-6-hydroxymethyl-7,8-dihydropteridine diphosphate + AMP <=> ATP + 2-amino-6-(hydroxymethyl)-7,8-dihydropteridin-4-ol  (intracellular)
   Genes: BCN_0071 or MetaCyc_GJ71_83_MONOMER
   KEGG R03503

10. 2-amino-4-hydroxy-6-(D-erythro-1,2,3-trihydroxypropyl)-7,8-dihydropteridine glycolaldehyde-lyase (MNXR1567_i), EC 4.1.2.25
   7,8-dihydroneopterin <=> glycolaldehyde + 2-amino-6-(hydroxymethyl)-7,8-dihydropteridin-4-ol  (intracellular)
   Genes: BCN_0070 or MetaCyc_GJ71_82_MONOMER
   KEGG R03504

11. 4-amino-4-deoxychorismate pyruvate-lyase (MNXR467_i), EC 4.1.3.38
   H(+) + pyruvate + 4-aminobenzoate <=> 4-amino-4-deoxychorismate(1-)  (intracellular)
   Genes: BCN_0068 or MetaCyc_GJ71_80_MONOMER
   KEGG R05553

12. chorismate:L-glutamine aminotransferase (MNXR30623_i), EC 2.6.1.85
   chorismate(2-) + L-glutamine zwitterion <=> 4-amino-4-deoxychorismate(1-) + L-glutamate  (intracellular)
   Genes: BCN_0066 or MetaCyc_GJ71_78_MONOMER or MetaCyc_GJ71_79_MONOMER or MetaCyc_GJ71_1322_MONOMER
   KEGG R01716

13. Tetrahydrofolyl-[Glu](n):L-glutamate gamma-ligase (ADP-forming) (MNXR36005_i), EC 6.3.2.17
   Tetrahydrofolyl-[Glu](n) + ATP + L-glutamate <=> Tetrahydrofolyl-[Glu](n) + ADP + phosphate  (intracellular)
   Genes: BCN_4365
   KEGG R04241

14. Tetrahydrofolate:L-glutamate gamma-ligase (ADP-forming) (MNXR55940_i), EC 6.3.2.17
   ATP + (6S)-5,6,7,8-tetrahydrofolate + L-glutamate <=> a tetrahydrofolate-glutamate + ADP + phosphate  (intracellular)
   Genes: BCN_4365
   KEGG R00942

15. GTP 8,9-lyase (cyclic pyranopterin monophosphate-forming) (MNXR61132_i), EC 4.1.99.18
   H2O + GTP <=> diphosphate(3-) + cyclic pyranopterin monophosphate hydrate  (intracellular)
   Genes: BCN_2092 or BCN_3380 or BCN_4632 or BCN_4634
   KEGG R09394

16. R09395 (MNXR61133_i)
   cyclic pyranopterin monophosphate hydrate + 2 a sulfur acceptor <=> Molybdopterin  (intracellular)
   Genes: BCN_2095 or BCN_2096 or BCN_3374 or BCN_3375 or BCN_4628 or BCN_4629
   KEGG R09395

17. R04638 (MNXR1717_i), EC 3.6.1.-, 3.6.1.n4
   H2O + 7,8-dihydroneopterin 3'-triphosphate(4-) <=> H(+) + diphosphate(3-) + 7,8-dihydroneopterin 3'-phosphate(2-)  (intracellular)
   KEGG R04638

18. R04621 (MNXR1716_i), EC 3.6.1.-
   phosphate + 7,8-dihydroneopterin <=> 7,8-dihydroneopterin 3'-phosphate(2-) + H2O  (intracellular)
   KEGG R04621

19. 5,6,7,8-tetrahydrofolate:NADP+ oxidoreductase (MNXR14707_i), EC 1.5.1.3
   2 H(+) + 2 NADPH + folate <=> 2 NADP(+) + (6S)-5,6,7,8-tetrahydrofolate  (intracellular)
   Genes: BCN_2164
   KEGG R00940

20. 7-aminomethyl-7-carbaguanine:NADP+ oxidoreductase (MNXR8748_i), EC 1.7.1.13
   3 H(+) + 7-cyano-7-deazaguanine + 2 NADPH <=> 7-ammoniomethyl-7-deazaguanine + 2 NADP(+)  (intracellular)
   Genes: BCN_1318 or MetaCyc_GJ71_1426_MONOMER
   KEGG R07605

21. GTP 8,9-hydrolase (MNXR59148_i), EC 3.5.4.16
   H(+) + H2O + GTP <=> Formamidopyrimidine nucleoside triphosphate  (intracellular)
   Genes: BCN_1491
   KEGG R00428

22. formamidopyrimidine nucleoside triphosphate amidohydrolase (MNXR59764_i), EC 3.5.4.16
   H2O + Formamidopyrimidine nucleoside triphosphate <=> 2 H(+) + formate + triaminopyrimidine triphosphate  (intracellular)
   Genes: BCN_1491
   KEGG R05046

23. 2,5-Diaminopyrimidine nucleoside triphosphate mutase (MNXR59765_i), EC 3.5.4.16
   H(+) + triaminopyrimidine triphosphate <=> 2,5-Diamino-6-(5'-triphosphoryl-3',4'-trihydroxy-2'-oxopentyl)- amino-4-oxopyrimidine  (intracellular)
   Genes: BCN_1491
   KEGG R05048

24. 2-Amino-4-hydroxy-6-(erythro-1,2,3-trihydroxypropyl) dihydropteridine triphosphate hydrolase (MNXR59688_i), EC 3.5.4.16
   H(+) + H2O + 7,8-dihydroneopterin 3'-triphosphate(4-) <=> 2,5-Diamino-6-(5'-triphosphoryl-3',4'-trihydroxy-2'-oxopentyl)- amino-4-oxopyrimidine  (intracellular)
   Genes: BCN_1491
   KEGG R04639

25. 7-carboxy-7-carbaguanine:ammonia ligase (ADP-forming) (MNXR19155_i), EC 6.3.4.20
   H(+) + H2O + 7-cyano-7-deazaguanine + ADP + phosphate <=> NH4(+) + ATP + 7-carboxy-7-deazaguanine  (intracellular)
   Genes: BCN_1315
   KEGG R09978

26. 6-carboxy-5,6,7,8-tetrahydropterin ammonia-lyase (MNXR61298_i), EC 4.3.99.3
   H(+) + 6-carboxy-5,6,7,8-tetrahydropterin <=> NH4(+) + 7-carboxy-7-deazaguanine  (intracellular)
   Genes: BCN_1317
   KEGG R10002

27. 2-Amino-4-hydroxy-6-(erythro-1,2,3-trihydroxypropyl) dihydropteridine triphosphate phosphohydrolase (alkaline optimum) (MNXR603_i), EC 3.1.3.1
   3 H2O + 7,8-dihydroneopterin 3'-triphosphate(4-) <=> 2 H(+) + 3 phosphate + 7,8-dihydroneopterin  (intracellular)
   Genes: BCN_2842 or BCN_4258
   KEGG R04620

28. 2-amino-4-hydroxy-6-(erythro-1,2,3-trihydroxypropyl) dihydropteridine triphosphate lyase (MNXR4511_i), EC 4.2.3.12
   H(+) + triphosphate(4-) + 6-pyruvoyl-5,6,7,8-tetrahydropterin <=> H(+) + 7,8-dihydroneopterin 3'-triphosphate(4-)  (intracellular)
   Genes: BCN_1316 or MetaCyc_GJ71_1424_MONOMER
   KEGG R04286

29. 7,8-dihydroneopterin 3'-triphosphate acetaldehyde-lyase (6-carboxy-5,6,7,8-tetrahydropterin and triphosphate-forming) (MNXR19140_i), EC 4.1.2.50
   H(+) + H2O + 7,8-dihydroneopterin 3'-triphosphate(4-) <=> 2 H(+) + 6-carboxy-5,6,7,8-tetrahydropterin + triphosphate(4-) + acetaldehyde  (intracellular)
   Genes: BCN_1316
   KEGG R09959